Pathway: Metabolic pathways - Homarus americanus (American lobster) (part 8 of 10)
KEGG pathway hame01100
Organism: Homarus americanus (American lobster) (Eukaryotes > Animals > other Arthropods > Crustaceans)
Projected from a reference pathway through KEGG orthologs, so not all of it need apply to this organism.

## Further reactions
  N(omega)-Hydroxyarginine <=> Nitric oxide. NADPH + 2 N(omega)-Hydroxyarginine + 2 Oxygen + H+ <=> NADP+ + 2 Nitric oxide + 2 L-Citrulline + 2 H2O (R00111, EC 1.14.13.39). Catalysed by nitric-oxide synthase, brain: Nos.
  4-Aminobutanoate <=> Homocarnosine. Homocarnosine + H2O <=> 4-Aminobutanoate + L-Histidine (R01992, EC 3.4.13.18). Catalysed by cytosolic nonspecific dipeptidase: Cndp2.
  4-Guanidinobutanoate <=> 4-Aminobutanoate. 4-Guanidinobutanoate + H2O <=> 4-Aminobutanoate + Urea (R01990, EC 3.5.3.7). Catalysed by taurocyamine/4-guanidinobutanoate/3-guanidinopropanoate hydrolase: 121868770, 121868772.
  L-Citrulline <=> L-Arginine. 2 L-Arginine + 4 Oxygen + 3 NADPH + 3 H+ <=> 2 Nitric oxide + 2 L-Citrulline + 3 NADP+ + 4 H2O (R00557, EC 1.14.13.39). Catalysed by nitric-oxide synthase, brain: Nos.
  Pyridoxal phosphate <=> Pyridoxamine phosphate. Pyridoxamine phosphate + H2O + Oxygen <=> Pyridoxal phosphate + Ammonia + Hydrogen peroxide (R00277, EC 1.4.3.5). Catalysed by pyridoxamine 5'-phosphate oxidase: 121859153.
  Pyridoxamine phosphate <=> Pyridoxamine. ATP + Pyridoxamine <=> ADP + Pyridoxamine phosphate (R02493, EC 2.7.1.35). Catalysed by pyridoxine kinase: 121874185.
  Pyridoxamine phosphate <=> Pyridoxamine. Pyridoxamine + Orthophosphate <=> Pyridoxamine phosphate + H2O (R02494, EC 3.1.3.74). Catalysed by pyridoxal phosphate phosphatase PHOSPHO2: 121872867.
  D-Gluconic acid <=> D-Glucono-1,5-lactone. D-Glucono-1,5-lactone + H2O <=> D-Gluconic acid (R01519, EC 3.1.1.17). Catalysed by gluconolactonase: 121865174, 121874311, 121880125.
  Tryptamine <=> Indole-3-acetaldehyde. Tryptamine + H2O + Oxygen <=> Indole-3-acetaldehyde + Ammonia + Hydrogen peroxide (R02173, EC 1.4.3.4). Catalysed by monoamine oxidase: 121878887.
  Pregnenolone <=> 3beta-Hydroxypregn-5-en-20-one sulfate. Pregnenolone + Sulfate <=> 3beta-Hydroxypregn-5-en-20-one sulfate + H2O (R08942, EC 3.1.6.2). Catalysed by steryl-sulfatase: 121864531.
  Androstenedione <=> 5alpha-Androstane-3,17-dione. 5alpha-Androstane-3,17-dione + NADP+ <=> Androstenedione + NADPH + H+ (R10242, EC 1.3.1.22). Catalysed by 3-oxo-5-alpha-steroid 4-dehydrogenase 1: 121877919; 3-oxo-5-alpha-steroid 4-dehydrogenase 3 / polyprenol reductase: 121872353.
  Androsterone <=> Androsterone glucuronide. Androsterone + UDP-glucuronate <=> Androsterone glucuronide + UDP (R02478, EC 2.4.1.17). Catalysed by glucuronosyltransferase: 121856452, 121857483, 121858207, 121859298, 121866129, 121867542, 121871301, 121873672, 121873673, 121873674.
  Progesterone <=> 20alpha-Hydroxy-4-pregnen-3-one. 20alpha-Hydroxy-4-pregnen-3-one + NAD+ <=> Progesterone + NADH + H+ (R02207, EC 1.1.1.149). Catalysed by 20alpha-hydroxysteroid dehydrogenase: 121859286.
  Progesterone <=> 20alpha-Hydroxy-4-pregnen-3-one. 20alpha-Hydroxy-4-pregnen-3-one + NADP+ <=> Progesterone + NADPH + H+ (R02209, EC 1.1.1.149). Catalysed by 20alpha-hydroxysteroid dehydrogenase: 121859286.
  Dehydroepiandrosterone <=> Dehydroepiandrosterone sulfate. Dehydroepiandrosterone sulfate + H2O <=> Dehydroepiandrosterone + Sulfate (R03404, EC 3.1.6.2). Catalysed by steryl-sulfatase: 121864531.
  Estrone <=> Estrone 3-sulfate. 3'-Phosphoadenylyl sulfate + Estrone <=> Adenosine 3',5'-bisphosphate + Estrone 3-sulfate (R02350, EC 2.8.2.4). Catalysed by estrone sulfotransferase: 121878455.
  Estrone <=> Estradiol-17beta. Estradiol-17beta + NAD+ <=> Estrone + NADH + H+ (R02352, EC 1.1.1.62). Catalysed by 17beta-estradiol 17-dehydrogenase / very-long-chain 3-oxoacyl-CoA reductase: spidey (121857081); 17beta-estradiol 17-dehydrogenase / 3alpha(17beta)-hydroxysteroid dehydrogenase (NAD+) / 3-oxoacyl-[acyl-carrier protein] reductase alpha subunit: 121862570, 121870290, 121878171, 121878883.
  Testosterone <=> Androstenediol. Testosterone + H+ + NADH <=> Androstenediol + NAD+ (R02499, EC 1.1.1.145, 5.3.3.1). Catalysed by 3beta-hydroxy-Delta5-steroid dehydrogenase / steroid Delta-isomerase: 121875688.
  Estriol <=> 16alpha-Hydroxyestrone. Estriol + NAD+ <=> 16alpha-Hydroxyestrone + NADH + H+ (R04681, EC 1.1.1.62). Catalysed by 17beta-estradiol 17-dehydrogenase / very-long-chain 3-oxoacyl-CoA reductase: spidey; 17beta-estradiol 17-dehydrogenase / 3alpha(17beta)-hydroxysteroid dehydrogenase (NAD+) / 3-oxoacyl-[acyl-carrier protein] reductase alpha subunit: 121862570, 121870290, 121878171, 121878883.
  Estriol <=> 16alpha-Hydroxyestrone. Estriol + NADP+ <=> 16alpha-Hydroxyestrone + NADPH + H+ (R04682, EC 1.1.1.62). Catalysed by 17beta-estradiol 17-dehydrogenase / very-long-chain 3-oxoacyl-CoA reductase: spidey; 17beta-estradiol 17-dehydrogenase / 3alpha(17beta)-hydroxysteroid dehydrogenase (NAD+) / 3-oxoacyl-[acyl-carrier protein] reductase alpha subunit: 121862570, 121870290, 121878171, 121878883.
  Estrone <=> Estradiol-17beta. Estradiol-17beta + NADP+ <=> Estrone + NADPH + H+ (R02353, EC 1.1.1.62). Catalysed by 17beta-estradiol 17-dehydrogenase / very-long-chain 3-oxoacyl-CoA reductase: spidey; 17beta-estradiol 17-dehydrogenase / 3alpha(17beta)-hydroxysteroid dehydrogenase (NAD+) / 3-oxoacyl-[acyl-carrier protein] reductase alpha subunit: 121862570, 121870290, 121878171, 121878883.
  Estrone <=> 16alpha-Hydroxyestrone. Estrone + H+ + Oxygen + NADPH <=> 16alpha-Hydroxyestrone + NADP+ + H2O (R02356, EC 1.14.14.1). Catalysed by cytochrome P450 family 3 subfamily A: 121854946, 121855268, 121863787, 121871947, 121878761.
  Thymine <=> Thymidine. Thymidine + Orthophosphate <=> Thymine + 2-Deoxy-D-ribose 1-phosphate (R01570, EC 2.4.2.4). Catalysed by thymidine phosphorylase: 121855962.
  Thymidine <=> dTMP. ATP + Thymidine <=> ADP + dTMP (R01567, EC 2.7.1.145, 2.7.1.21). Catalysed by thymidine kinase: 121864498, 121874716, 121875317; deoxynucleoside kinase: 121868408.
  dTMP <=> dTDP. dTDP + H2O <=> dTMP + Orthophosphate (R02092, EC 3.6.1.5). Catalysed by apyrase: 121862735.
  dTDP <=> dTTP. dTTP + H2O <=> dTDP + Orthophosphate (R02095, EC 3.6.1.5). Catalysed by apyrase: 121862735.
  dTTP <=> dTMP. dTTP + H2O <=> dTMP + Diphosphate (R11323, EC 3.6.1.9). Catalysed by ectonucleotide pyrophosphatase/phosphodiesterase family member 1/3: 121855607, 121857674, 121868619, 121873563, 121879030.
  Thymidine <=> dTMP. dTMP + H2O <=> Thymidine + Orthophosphate (R01569, EC 3.1.3.5, 3.1.3.89). Catalysed by 5'-nucleotidase: Nt5b, 121876408; 5'-deoxynucleotidase: 121878046; 5'-nucleotidase: 121859533.
  Biotin <=> Biotinyl-5'-AMP. ATP + Biotin <=> Diphosphate + Biotinyl-5'-AMP (R01074, EC 6.3.4.10, 6.3.4.11, 6.3.4.15, 6.3.4.9). Catalysed by biotin---protein ligase: Hcs (121871525).
  Biotinyl-5'-AMP <=> Holo-[carboxylase]. Biotinyl-5'-AMP + Apo-[carboxylase] <=> AMP + Holo-[carboxylase] (R05145, EC 6.3.4.10, 6.3.4.11, 6.3.4.15, 6.3.4.9). Catalysed by biotin---protein ligase: Hcs.
  HCO3- <=> CO2. HCO3- + H+ <=> CO2 + H2O (R10092, EC 4.2.1.1). Catalysed by carbonic anhydrase: 121859266, 121874033, 121879227; carbonic anhydrase: CAHbeta (121862277); carbonic anhydrase 4: 121854589, 121854590, 121862004, 121865996, 121866317.
  Starch <=> alpha-D-Glucose. Starch + H2O <=> D-Glucose + Starch (R01790, EC 3.2.1.3). Catalysed by maltase-glucoamylase: 121857099.
  Starch <=> Dextrin. Starch <=> Dextrin + Maltose (R02112, EC 3.2.1.1). Catalysed by alpha-amylase: 121856841, 121858578, 121864899, 121865355.
  Maltodextrin <=> Maltose. Maltodextrin + H2O <=> Maltose (R11262, EC 3.2.1.1). Catalysed by alpha-amylase: 121856841, 121858578, 121864899, 121865355.
  Maltose <=> D-Glucose. Maltose + H2O <=> 2 D-Glucose (R00028, EC 3.2.1.20). Catalysed by alpha-glucosidase: 121853629, 121865991, 121870348, 121875883, 121875884; maltase-glucoamylase: 121857099; lysosomal alpha-glucosidase: 121869389, 121872613.
  S-Adenosyl-L-homocysteine <=> S-Adenosyl-L-methionine. S-Adenosyl-L-methionine + Glycine <=> S-Adenosyl-L-homocysteine + Sarcosine (R00367, EC 2.1.1.20). Catalysed by glycine N-methyltransferase: 121864322.
  6-Pyruvoyltetrahydropterin <=> 6-Lactoyl-5,6,7,8-tetrahydropterin. 6-Lactoyl-5,6,7,8-tetrahydropterin + NADP+ <=> 6-Pyruvoyltetrahydropterin + NADPH + H+ (R04285, EC 1.1.1.184). Catalysed by carbonyl reductase 1: 121858864.
  6-Lactoyl-5,6,7,8-tetrahydropterin <=> Tetrahydrobiopterin. Tetrahydrobiopterin + NADP+ <=> 6-Lactoyl-5,6,7,8-tetrahydropterin + NADPH + H+ (R01813, EC 1.1.1.153). Catalysed by sepiapterin reductase: 121879652.
  Tetrahydrobiopterin <=> Dihydrobiopterin. Dihydrobiopterin + NADH + H+ <=> Tetrahydrobiopterin + NAD+ (R01793, EC 1.5.1.34). Catalysed by dihydropteridine reductase: Dhpr (121874082).
  7,8-Dihydrobiopterin <=> Sepiapterin. 7,8-Dihydrobiopterin + NADP+ <=> Sepiapterin + NADPH + H+ (R02975, EC 1.1.1.153, 1.1.1.184). Catalysed by sepiapterin reductase: 121879652; carbonyl reductase 1: 121858864.
  7,8-Dihydrobiopterin <=> Biopterin. 7,8-Dihydrobiopterin + NADP+ <=> Biopterin + NADPH + H+ (R12644, EC 1.5.1.33). Catalysed by pteridine reductase: 121868146.
  Tetrahydrobiopterin <=> Dihydrobiopterin. Dihydrobiopterin + NADPH + H+ <=> Tetrahydrobiopterin + NADP+ (R01794, EC 1.5.1.34). Catalysed by dihydropteridine reductase: Dhpr.
  Tetrahydrobiopterin <=> Biopterin. Tetrahydrobiopterin + 2 NADP+ <=> Biopterin + 2 NADPH + 2 H+ (R01812, EC 1.5.1.33). Catalysed by pteridine reductase: 121868146.
  Tetrahydrobiopterin <=> 4a-Hydroxytetrahydrobiopterin. L-Phenylalanine + Tetrahydrobiopterin + Oxygen <=> L-Tyrosine + 4a-Hydroxytetrahydrobiopterin (R07211, EC 1.14.16.1). Catalysed by phenylalanine-4-hydroxylase: 121868518.
  4a-Hydroxytetrahydrobiopterin <=> Dihydrobiopterin. 4a-Hydroxytetrahydrobiopterin <=> Dihydrobiopterin + H2O (R04734, EC 4.2.1.96). Catalysed by 4a-hydroxytetrahydrobiopterin dehydratase: Pcd (121873943).
  Tetrahydrobiopterin <=> 4a-Hydroxytetrahydrobiopterin. L-Tyrosine + Tetrahydrobiopterin + Oxygen <=> 3,4-Dihydroxy-L-phenylalanine + 4a-Hydroxytetrahydrobiopterin (R07212, EC 1.14.16.2). Catalysed by tyrosine 3-monooxygenase: ple.
  Tetrahydrobiopterin <=> 4a-Hydroxytetrahydrobiopterin. L-Tryptophan + Tetrahydrobiopterin + Oxygen <=> 5-Hydroxy-L-tryptophan + 4a-Hydroxytetrahydrobiopterin (R07213, EC 1.14.16.4). Catalysed by tryptophan 5-monooxygenase: Trhn.
  6-(1'-Hydroxy-2'-oxopropyl)-tetrahydropterin <=> 6-Pyruvoyltetrahydropterin. 6-(1'-Hydroxy-2'-oxopropyl)-tetrahydropterin + NADP+ <=> 6-Pyruvoyltetrahydropterin + NADPH + H+ (R11763, EC 1.1.1.153). Catalysed by sepiapterin reductase: 121879652.
  Tetrahydrobiopterin <=> 7,8-Dihydrobiopterin. Tetrahydrobiopterin + NADP+ <=> 7,8-Dihydrobiopterin + NADPH + H+ (R11765, EC 1.5.1.3, 1.5.1.33). Catalysed by dihydrofolate reductase: Dhfr; pteridine reductase: 121868146.
  N-Acetylneuraminate <=> N-Acetyl-D-mannosamine. N-Acetylneuraminate <=> N-Acetyl-D-mannosamine + Pyruvate (R01811, EC 4.1.3.3). Catalysed by N-acetylneuraminate lyase: 121869955.
  Tyramine <=> 4-Hydroxyphenylacetaldehyde. Tyramine + H2O + Oxygen <=> 4-Hydroxyphenylacetaldehyde + Ammonia + Hydrogen peroxide (R02382, EC 1.4.3.4). Catalysed by monoamine oxidase: 121878887.
  Very-long-chain acyl-CoA <=> Very-long-chain trans-2,3-dehydroacyl-CoA. Very-long-chain acyl-CoA + NADP+ <=> Very-long-chain trans-2,3-dehydroacyl-CoA + NADPH + H+ (R10828, EC 1.3.1.93). Catalysed by very-long-chain enoyl-CoA reductase: Sc2 (121875625).
  Sphinganine <=> Sphinganine 1-phosphate. ATP + Sphinganine <=> ADP + Sphinganine 1-phosphate (R02976, EC 2.7.1.91). Catalysed by sphingosine kinase: 121856586.
  Sphinganine 1-phosphate <=> Ethanolamine phosphate. Sphinganine 1-phosphate <=> Ethanolamine phosphate + Hexadecanal (R02464, EC 4.1.2.27). Catalysed by sphinganine-1-phosphate aldolase: 121871433, 121878306.
  Ethanolamine phosphate <=> Acetaldehyde. Ethanolamine phosphate + H2O <=> Acetaldehyde + Ammonia + Orthophosphate (R00748, EC 4.2.3.2). Catalysed by ethanolamine-phosphate phospho-lyase: 121856856, 121861468, 121879078.
  Sphinganine <=> Dihydroceramide. Dihydroceramide + H2O <=> Fatty acid + Sphinganine (R06518, EC 3.5.1.23). Catalysed by acid ceramidase: 121869555, 121869657; neutral ceramidase: CDase.
  Sphinganine <=> Sphinganine 1-phosphate. Sphinganine 1-phosphate + H2O <=> Sphinganine + Orthophosphate (R06520, EC 3.1.3.4). Catalysed by phospholipid phosphatase: 121860053, 121874290; sphingosine-1-phosphate phosphatase 1: 121875113.
  Phytosphingosine <=> Phytoceramide. Phytoceramide + H2O <=> Fatty acid + Phytosphingosine (R06528, EC 3.5.1.23). Catalysed by acid ceramidase: 121869555, 121869657; neutral ceramidase: CDase.
  N-Acylsphingosine <=> Ceramide 1-phosphate. ATP + N-Acylsphingosine <=> ADP + Ceramide 1-phosphate (R01495, EC 2.7.1.138). Catalysed by ceramide kinase: 121860585.
  N-Acylsphingosine <=> Sphingosine. Acyl-CoA + Sphingosine <=> CoA + N-Acylsphingosine (R01496, EC 2.3.1.291). Catalysed by sphingoid base N-palmitoyltransferase: 121877662, 121877663, 121880097, 121880098, 121880198.
  Sphingosine <=> Sphingosine 1-phosphate. Sphingosine 1-phosphate + H2O <=> Sphingosine + Orthophosphate (R06521, EC 3.1.3.4). Catalysed by phospholipid phosphatase: 121860053, 121874290; sphingosine-1-phosphate phosphatase 1: 121875113.
  N-Acylsphingosine <=> Glucosylceramide. Glucosylceramide + H2O <=> D-Glucose + N-Acylsphingosine (R01498, EC 3.2.1.45). Catalysed by glucosylceramidase: 121857195, 121867513, 121872630, 121874806, 121877778; non-lysosomal glucosylceramidase: 121879003.
  N-Acylsphingosine <=> Sphingomyelin. Sphingomyelin + H2O <=> N-Acylsphingosine + Choline phosphate (R02541, EC 3.1.4.12). Catalysed by sphingomyelin phosphodiesterase: 121856102, 121865849, 121879056, 121879383; sphingomyelin phosphodiesterase 2: nSMase (121867791); sphingomyelin phosphodiesterase 4: 121872688.
  Galactosylceramide <=> Sulfatide. Sulfatide + H2O <=> Galactosylceramide + Sulfate (R04856, EC 3.1.6.8). Catalysed by arylsulfatase A: 121856156.
  N-Acylsphingosine <=> Ceramide 1-phosphate. Ceramide 1-phosphate + H2O <=> N-Acylsphingosine + Orthophosphate (R06522, EC 3.1.3.4). Catalysed by phospholipid phosphatase: 121860053, 121874290; sphingosine-1-phosphate phosphatase 1: 121875113.
  N-Acylsphingosine <=> Sphingomyelin. N-Acylsphingosine + Phosphatidylcholine <=> Sphingomyelin + 1,2-Diacyl-sn-glycerol (R08969, EC 2.7.8.27). Catalysed by sphingomyelin synthase / ceramide phosphoethanolamine synthase / phosphatidylethanolamine phospholipase C: 121867847.
  S-(Hydroxymethyl)glutathione <=> S-Formylglutathione. S-(Hydroxymethyl)glutathione + NAD+ <=> S-Formylglutathione + NADH + H+ (R06983, EC 1.1.1.284). Catalysed by S-(hydroxymethyl)glutathione dehydrogenase / alcohol dehydrogenase: Fdh.
  S-Formylglutathione <=> Formate. S-Formylglutathione + H2O <=> Formate + Glutathione (R00527, EC 3.1.2.12). Catalysed by S-formylglutathione hydrolase: 121856829.
  (GlcNAc)2 (Man)5 (Asn)1 <=> (GlcNAc)3 (Man)5 (Asn)1. UDP-N-acetyl-D-glucosamine + G00012 <=> UDP + G00013 (R05983, EC 2.4.1.101). Catalysed by alpha-1,3-mannosyl-glycoprotein beta-1,2-N-acetylglucosaminyltransferase: 121859142.
  Molybdoenzyme molybdenum cofactor <=> Thio-molybdenum cofactor. Molybdoenzyme molybdenum cofactor + L-Cysteine + Reduced acceptor + H+ <=> Thio-molybdenum cofactor + L-Alanine + H2O + Acceptor (R11583, EC 2.8.1.9). Catalysed by molybdenum cofactor sulfurtransferase: mal (121861190).
  Dopamine <=> 3,4-Dihydroxyphenylacetaldehyde. Dopamine + H2O + Oxygen <=> 3,4-Dihydroxyphenylacetaldehyde + Ammonia + Hydrogen peroxide (R04300, EC 1.4.3.4). Catalysed by monoamine oxidase: 121878887.
  3-Methoxytyramine <=> 3-Methoxy-4-hydroxyphenylacetaldehyde. 3-Methoxytyramine + H2O + Oxygen <=> 3-Methoxy-4-hydroxyphenylacetaldehyde + Hydrogen peroxide + Ammonia (R04890, EC 1.4.3.4). Catalysed by monoamine oxidase: 121878887.
  3-Methoxy-4-hydroxyphenylacetaldehyde <=> Homovanillate. 3-Methoxy-4-hydroxyphenylacetaldehyde + NAD+ + H2O <=> Homovanillate + NADH + H+ (R04888, EC 1.2.1.5). Catalysed by aldehyde dehydrogenase (NAD(P)+): 121856271, 121866100.
  3-Methoxy-4-hydroxyphenylacetaldehyde <=> Homovanillate. 3-Methoxy-4-hydroxyphenylacetaldehyde + NADP+ + H2O <=> Homovanillate + NADPH + H+ (R04889, EC 1.2.1.5). Catalysed by aldehyde dehydrogenase (NAD(P)+): 121856271, 121866100.
  gamma-L-Glutamyl-L-cysteine <=> 5-Oxoproline + L-Cysteine (R02743, EC 4.3.2.9). Catalysed by gamma-glutamylcyclotransferase: 121866518, 121870035.
  5-Oxoproline <=> L-Glutamate. ATP + 5-Oxoproline + 2 H2O <=> ADP + Orthophosphate + L-Glutamate (R00251, EC 3.5.2.9). Catalysed by 5-oxoprolinase (ATP-hydrolysing): 121863462.
  Propanoate <=> Propanoyl-CoA. ATP + Propanoate + CoA <=> AMP + Diphosphate + Propanoyl-CoA (R00925, EC 6.2.1.1, 6.2.1.17). Catalysed by acetyl-CoA synthetase: AcCoAS, 121875140; propionyl-CoA synthetase: 121864923.
  D-Tagatose 6-phosphate <=> D-Tagatose 1,6-bisphosphate. D-Tagatose 6-phosphate + ATP <=> D-Tagatose 1,6-bisphosphate + ADP (R03236, EC 2.7.1.11). Catalysed by 6-phosphofructokinase 1: Pfk.
  D-Tagatose 6-phosphate <=> D-Tagatose 1,6-bisphosphate. CTP + D-Tagatose 6-phosphate <=> CDP + D-Tagatose 1,6-bisphosphate (R03237, EC 2.7.1.11). Catalysed by 6-phosphofructokinase 1: Pfk.
  D-Tagatose 6-phosphate <=> D-Tagatose 1,6-bisphosphate. UTP + D-Tagatose 6-phosphate <=> UDP + D-Tagatose 1,6-bisphosphate (R03238, EC 2.7.1.11). Catalysed by 6-phosphofructokinase 1: Pfk.
  D-Tagatose 6-phosphate <=> D-Tagatose 1,6-bisphosphate. ITP + D-Tagatose 6-phosphate <=> IDP + D-Tagatose 1,6-bisphosphate (R03239, EC 2.7.1.11). Catalysed by 6-phosphofructokinase 1: Pfk.
  D-myo-Inositol 1,4,5-trisphosphate <=> 1D-myo-Inositol 1,4-bisphosphate. D-myo-Inositol 1,4,5-trisphosphate + H2O <=> 1D-myo-Inositol 1,4-bisphosphate + Orthophosphate (R03394, EC 3.1.3.56). Catalysed by inositol polyphosphate 5-phosphatase INPP5A: 5PtaseI; inositol polyphosphate 5-phosphatase INPP5J/K: 121861213.
  1D-myo-Inositol 1,4-bisphosphate <=> myo-Inositol 4-phosphate. 1D-myo-Inositol 1,4-bisphosphate + H2O <=> myo-Inositol 4-phosphate + Orthophosphate (R03393, EC 3.1.3.57). Catalysed by inositol polyphosphate 1-phosphatase: Ipp.
  myo-Inositol 4-phosphate <=> myo-Inositol. myo-Inositol 4-phosphate + H2O <=> myo-Inositol + Orthophosphate (R01186, EC 3.1.3.25). Catalysed by myo-inositol-1(or 4)-monophosphatase: 121865172.
  D-myo-Inositol 1,4,5-trisphosphate <=> 1D-myo-Inositol 1,3,4,5-tetrakisphosphate. 1D-myo-Inositol 1,3,4,5-tetrakisphosphate + H2O <=> D-myo-Inositol 1,4,5-trisphosphate + Orthophosphate (R03434, EC 3.1.3.62). Catalysed by multiple inositol-polyphosphate phosphatase / 2,3-bisphosphoglycerate 3-phosphatase: 121855797, 121865065.
  1D-myo-Inositol 1,3,4,5-tetrakisphosphate <=> 1D-myo-Inositol 1,3,4-trisphosphate. ATP + 1D-myo-Inositol 1,3,4-trisphosphate <=> ADP + 1D-myo-Inositol 1,3,4,5-tetrakisphosphate (R03428, EC 2.7.1.159). Catalysed by inositol-1,3,4-trisphosphate 5/6-kinase / inositol-tetrakisphosphate 1-kinase: 121861033.
  D-myo-Inositol 1,4,5-trisphosphate <=> 1D-myo-Inositol 1,4,5,6-tetrakisphosphate. ATP + D-myo-Inositol 1,4,5-trisphosphate <=> ADP + 1D-myo-Inositol 1,4,5,6-tetrakisphosphate (R05800, EC 2.7.1.151). Catalysed by inositol-polyphosphate multikinase: Ipk2.
  1D-myo-Inositol 1,4,5,6-tetrakisphosphate <=> 1D-myo-Inositol 1,3,4,5,6-pentakisphosphate. ATP + 1D-myo-Inositol 1,4,5,6-tetrakisphosphate <=> ADP + 1D-myo-Inositol 1,3,4,5,6-pentakisphosphate (R05801, EC 2.7.1.151). Catalysed by inositol-polyphosphate multikinase: Ipk2.
  4-Aminobutyraldehyde <=> 4-Aminobutanoate. 4-Aminobutyraldehyde + NADP+ + H2O <=> 4-Aminobutanoate + NADPH + H+ (R01986, EC 1.2.1.3). Catalysed by aldehyde dehydrogenase (NAD+): Aldh, 121860149, 121879708; aldehyde dehydrogenase family 9 member A1: 121858672; aldehyde dehydrogenase family 7 member A1: Aldh7A1.
  4-Aminobutyraldehyde <=> 4-Aminobutanoate. 4-Aminobutyraldehyde + NAD+ + H2O <=> 4-Aminobutanoate + NADH + H+ (R02549, EC 1.2.1.3). Catalysed by aldehyde dehydrogenase (NAD+): Aldh, 121860149, 121879708; aldehyde dehydrogenase family 9 member A1: 121858672; aldehyde dehydrogenase family 7 member A1: Aldh7A1.
  5-Hydroxy-N-formylkynurenine <=> 5-Hydroxykynurenine. 5-Hydroxy-N-formylkynurenine + H2O <=> 5-Hydroxykynurenine + Formate (R04911, EC 3.5.1.9). Catalysed by arylformamidase: 121857311.
  L-Noradrenaline <=> 3,4-Dihydroxymandelaldehyde. L-Noradrenaline + H2O + Oxygen <=> 3,4-Dihydroxymandelaldehyde + Ammonia + Hydrogen peroxide (R02532, EC 1.4.3.4). Catalysed by monoamine oxidase: 121878887.
  3,4-Dihydroxymandelaldehyde <=> L-Adrenaline. L-Adrenaline + H2O + Oxygen <=> 3,4-Dihydroxymandelaldehyde + Methylamine + Hydrogen peroxide (R02919, EC 1.4.3.4). Catalysed by monoamine oxidase: 121878887.
  L-Metanephrine <=> 3-Methoxy-4-hydroxyphenylglycolaldehyde. L-Metanephrine + H2O + Oxygen <=> 3-Methoxy-4-hydroxyphenylglycolaldehyde + Hydrogen peroxide + Methylamine (R04894, EC 1.4.3.4). Catalysed by monoamine oxidase: 121878887.
  3-Methoxy-4-hydroxyphenylglycolaldehyde <=> 3-Methoxy-4-hydroxymandelate. 3-Methoxy-4-hydroxyphenylglycolaldehyde + NAD+ + H2O <=> 3-Methoxy-4-hydroxymandelate + NADH + H+ (R04891, EC 1.2.1.5). Catalysed by aldehyde dehydrogenase (NAD(P)+): 121856271, 121866100.
  3-Methoxy-4-hydroxyphenylglycolaldehyde <=> 3-Methoxy-4-hydroxymandelate. 3-Methoxy-4-hydroxyphenylglycolaldehyde + NADP+ + H2O <=> 3-Methoxy-4-hydroxymandelate + NADPH + H+ (R04892, EC 1.2.1.5). Catalysed by aldehyde dehydrogenase (NAD(P)+): 121856271, 121866100.
  3,4-Dihydroxymandelaldehyde <=> 3,4-Dihydroxyphenylethyleneglycol. 3,4-Dihydroxyphenylethyleneglycol + NAD+ <=> 3,4-Dihydroxymandelaldehyde + NADH + H+ (R04880, EC 1.1.1.1). Catalysed by S-(hydroxymethyl)glutathione dehydrogenase / alcohol dehydrogenase: Fdh.
  3,4-Dihydroxymandelaldehyde <=> 3,4-Dihydroxymandelate. 3,4-Dihydroxymandelaldehyde + NAD+ + H2O <=> 3,4-Dihydroxymandelate + NADH + H+ (R04882, EC 1.2.1.5). Catalysed by aldehyde dehydrogenase (NAD(P)+): 121856271, 121866100.
  3,4-Dihydroxymandelaldehyde <=> 3,4-Dihydroxymandelate. 3,4-Dihydroxymandelaldehyde + NADP+ + H2O <=> 3,4-Dihydroxymandelate + NADPH + H+ (R04883, EC 1.2.1.5). Catalysed by aldehyde dehydrogenase (NAD(P)+): 121856271, 121866100.
  L-Normetanephrine <=> 3-Methoxy-4-hydroxyphenylglycolaldehyde. L-Normetanephrine + H2O + Oxygen <=> 3-Methoxy-4-hydroxyphenylglycolaldehyde + Ammonia + Hydrogen peroxide (R04893, EC 1.4.3.4). Catalysed by monoamine oxidase: 121878887.
  L-Glutamate 5-semialdehyde <=> L-Glutamate. L-Glutamate 5-semialdehyde + NAD+ + H2O <=> L-Glutamate + NADH + H+ (R00245, EC 1.2.1.88). Catalysed by 1-pyrroline-5-carboxylate dehydrogenase: P5CDh1.
  3'-Phosphoadenylyl sulfate <=> Adenylyl sulfate. 3'-Phosphoadenylyl sulfate + H2O <=> Adenylyl sulfate + Orthophosphate (R00508, EC 3.1.3.7). Catalysed by 3'(2'), 5'-bisphosphate nucleotidase: 121868099; Golgi-resident PAP phosphatase: 121872921.
  Lactose <=> alpha-D-Glucose + D-Galactose. Lactose + H2O <=> alpha-D-Glucose + D-Galactose (R01678, EC 3.2.1.23). Catalysed by beta-galactosidase: 121867758, 121869493.
  1-Alkyl-2-acylglycerol <=> 1-Alkyl-2-acylglycerophosphoethanolamine. CDP-ethanolamine + 1-Alkyl-2-acylglycerol <=> CMP + 1-Alkyl-2-acylglycerophosphoethanolamine (R06364, EC 2.7.8.1). Catalysed by ethanolaminephosphotransferase: 121866942, bbc.
  sn-Glycerol 3-phosphate <=> Glycerone phosphate. sn-Glycerol 3-phosphate + NAD+ <=> Glycerone phosphate + NADH + H+ (R00842, EC 1.1.1.8). Catalysed by glycerol-3-phosphate dehydrogenase (NAD+): Gpdh1 (121874554).
  sn-Glycerol 3-phosphate <=> Glycerol. ATP + Glycerol <=> ADP + sn-Glycerol 3-phosphate (R00847, EC 2.7.1.30). Catalysed by glycerol kinase: mri (121862231), Gk1 (121878446).
  sn-Glycerol 3-phosphate <=> Glycerone phosphate. sn-Glycerol 3-phosphate + FAD <=> Glycerone phosphate + FADH2 (R00848, EC 1.1.5.3). Catalysed by glycerol-3-phosphate dehydrogenase: Gpo1 (121875640).
  Acylglycerone phosphate <=> O-Alkylglycerone phosphate. Acylglycerone phosphate + Long-chain alcohol <=> O-Alkylglycerone phosphate + Long-chain acid anion (R04311, EC 2.5.1.26). Catalysed by alkyldihydroxyacetonephosphate synthase: Agps (121860071).
  2-Acetyl-1-alkyl-sn-glycero-3-phosphocholine <=> 1-Organyl-2-lyso-sn-glycero-3-phosphocholine. Acetyl-CoA + 1-Organyl-2-lyso-sn-glycero-3-phosphocholine <=> CoA + 2-Acetyl-1-alkyl-sn-glycero-3-phosphocholine (R03437, EC 2.3.1.67). Catalysed by lysophosphatidylcholine acyltransferase / lyso-PAF acetyltransferase: LPCAT (121861561).
  1-Organyl-2-lyso-sn-glycero-3-phosphocholine <=> 1-Radyl-2-acyl-sn-glycero-3-phosphocholine. Acyl-CoA + 1-Organyl-2-lyso-sn-glycero-3-phosphocholine <=> CoA + 1-Radyl-2-acyl-sn-glycero-3-phosphocholine (R03438, EC 2.3.1.23). Catalysed by lysophosphatidylcholine acyltransferase / lyso-PAF acetyltransferase: LPCAT.
  1-Organyl-2-lyso-sn-glycero-3-phosphocholine <=> 1-Radyl-2-acyl-sn-glycero-3-phosphocholine. 1-Radyl-2-acyl-sn-glycero-3-phosphocholine + H2O <=> 1-Organyl-2-lyso-sn-glycero-3-phosphocholine + Carboxylate (R07387, EC 3.1.1.4). Catalysed by secretory phospholipase A2: 121855846, 121860832, 121866374, 121867107, 121870065, 121870240, 121870819; cytosolic phospholipase A2: 121854357; calcium-independent phospholipase A2: iPLA2-VIA, 121871842.
  2-Acetyl-1-alkyl-sn-glycero-3-phosphocholine <=> 1-Organyl-2-lyso-sn-glycero-3-phosphocholine. 2-Acetyl-1-alkyl-sn-glycero-3-phosphocholine + H2O <=> 1-Organyl-2-lyso-sn-glycero-3-phosphocholine + Acetate (R04452, EC 3.1.1.47). Catalysed by platelet-activating factor acetylhydrolase: 121866778; platelet-activating factor acetylhydrolase IB subunit alpha: Lis-1 (121869297); platelet-activating factor acetylhydrolase IB subunit beta/gamma: Paf-AHalpha (121860924).
  1,2-Diacyl-sn-glycerol <=> Phosphatidate. ATP + 1,2-Diacyl-sn-glycerol <=> ADP + Phosphatidate (R02240, EC 2.7.1.107). Catalysed by diacylglycerol kinase (ATP): Dgk (121860600), 121862272, 121864180, 121871815, Dgkepsilon (121878392).
  N-Acetyl-D-glucosamine 6-phosphate <=> D-Glucosamine 6-phosphate. N-Acetyl-D-glucosamine 6-phosphate + H2O <=> D-Glucosamine 6-phosphate + Acetate (R02059, EC 3.5.1.25). Catalysed by N-acetylglucosamine-6-phosphate deacetylase: 121856245.
  3-(Methylthio)propanoate <=> 1,2-Dihydroxy-5-(methylthio)pent-1-en-3-one. 1,2-Dihydroxy-5-(methylthio)pent-1-en-3-one + Oxygen <=> 3-(Methylthio)propanoate + Formate + CO (R07363, EC 1.13.11.53). Catalysed by 1,2-dihydroxy-3-keto-5-methylthiopentene dioxygenase: Adi1.
  Phytic acid <=> 1-Diphosinositol pentakisphosphate. ATP + Phytic acid <=> ADP + 1-Diphosinositol pentakisphosphate (R05799, EC 2.7.4.24). Catalysed by inositol-hexakisphosphate/diphosphoinositol-pentakisphosphate 1-kinase: l(1)G0196 (121879334).
  1-Diphosinositol pentakisphosphate <=> 1D-myo-Inositol 1,5-bis(diphosphate) 2,3,4,6-tetrakisphosphate. ATP + 1-Diphosinositol pentakisphosphate <=> ADP + 1D-myo-Inositol 1,5-bis(diphosphate) 2,3,4,6-tetrakisphosphate (R10548, EC 2.7.4.21). Catalysed by inositol-hexakisphosphate 5-kinase: Ip6k (121861693).
  Phytic acid <=> 5-PP-InsP5. ATP + Phytic acid <=> ADP + 5-PP-InsP5 (R09087, EC 2.7.4.21). Catalysed by inositol-hexakisphosphate 5-kinase: Ip6k.
  5-PP-InsP5 <=> 1D-myo-Inositol 1,5-bis(diphosphate) 2,3,4,6-tetrakisphosphate. ATP + 5-PP-InsP5 <=> ADP + 1D-myo-Inositol 1,5-bis(diphosphate) 2,3,4,6-tetrakisphosphate (R08964, EC 2.7.4.24). Catalysed by inositol-hexakisphosphate/diphosphoinositol-pentakisphosphate 1-kinase: l(1)G0196.
  1-Acylglycerol <=> 1-Acyl-sn-glycerol 3-phosphate. ATP + 1-Acylglycerol <=> ADP + 1-Acyl-sn-glycerol 3-phosphate (R02757, EC 2.7.1.94). Catalysed by acylglycerol kinase: Mulk (121873138).
  1-Acylglycerol <=> 1,2-Diacyl-sn-glycerol. Acyl-CoA + 1-Acylglycerol <=> CoA + 1,2-Diacyl-sn-glycerol (R03755, EC 2.3.1.22). Catalysed by 2-acylglycerol O-acyltransferase 1: 121855586.
  1-Acylglycerol <=> 1,2-Diacyl-sn-glycerol. 2,3-Dehydroacyl-CoA + 1-Acylglycerol <=> CoA + 1,2-Diacyl-sn-glycerol (R03756, EC 2.3.1.22). Catalysed by 2-acylglycerol O-acyltransferase 1: 121855586.
  Globotriaosylceramide <=> Globoside. H2O + Globoside <=> N-Acetyl-D-galactosamine + Globotriaosylceramide (R05963, EC 3.2.1.52). Catalysed by hexosaminidase: 121856834, 121867980, 121867981, 121868523, 121868524, 121876767, 121876768, 121876769, 121878084.
  Globoside <=> Galactosylgloboside. UDP-D-galactose + Globoside <=> UDP + Galactosylgloboside (R05964, EC 2.4.1.-). Catalysed by beta-1,3-galactosyltransferase 5: 121854418.
  Globoside <=> IV4-alpha-Gal-Gb4Cer. UDP-D-galactose + Globoside <=> UDP + IV4-alpha-Gal-Gb4Cer (R11376, EC 2.4.1.228). Catalysed by lactosylceramide 4-alpha-galactosyltransferase: 121855370, 121857490, 121859462, 121859625, 121859627, 121859892, 121866305, 121869219, 121869248, 121872466.
  NORint <=> NOR2 antigen. UDP-D-galactose + NORint <=> UDP + NOR2 antigen (R11377, EC 2.4.1.228). Catalysed by lactosylceramide 4-alpha-galactosyltransferase: 121855370, 121857490, 121859462, 121859625, 121859627, 121859892, 121866305, 121869219, 121869248, 121872466.
  GM2 <=> GM1. GM1 + H2O <=> GM2 + D-Galactose (R06010, EC 3.2.1.23). Catalysed by beta-galactosidase: 121867758, 121869493.
  GM3 <=> GM2. GM2 + H2O <=> GM3 + N-Acetyl-D-galactosamine (R06004, EC 3.2.1.52). Catalysed by hexosaminidase: 121856834, 121867980, 121867981, 121868523, 121868524, 121876767, 121876768, 121876769, 121878084.
  Phosphatidylethanolamine <=> Phosphatidate. Phosphatidylethanolamine + H2O <=> Ethanolamine + Phosphatidate (R02051, EC 3.1.4.4). Catalysed by phospholipase D1/2: 121861204, 121867405, 121868255, 121868370, 121873651; phospholipase D3/4: 121867939.
  Phosphatidylethanolamine <=> Phosphatidylserine. Phosphatidylethanolamine + L-Serine <=> Phosphatidylserine + Ethanolamine (R07376, EC 2.7.8.29). Catalysed by phosphatidylserine synthase 2: 121868701.
  CDP-diacylglycerol <=> Phosphatidylglycerophosphate. CDP-diacylglycerol + sn-Glycerol 3-phosphate <=> CMP + Phosphatidylglycerophosphate (R01801, EC 2.7.8.5). Catalysed by CDP-diacylglycerol---glycerol-3-phosphate 3-phosphatidyltransferase: PGS1 (121860983).
  CDP-diacylglycerol + Phosphatidylglycerol <=> Cardiolipin. Phosphatidylglycerol + CDP-diacylglycerol <=> Cardiolipin + CMP (R02030, EC 2.7.8.41). Catalysed by cardiolipin synthase (CMP-forming): CLS (121867718).
  D-Glucose 6-phosphate <=> D-Glucose. ATP + D-Glucose <=> ADP + D-Glucose 6-phosphate (R00299, EC 2.7.1.1). Catalysed by hexokinase: 121858699, Hex-A.
